KBase model GCF_000092045.1: Fatty Acid Degradation
Organism: Rhizobium etli CFN 42
5 reactions and 11 genes.
The model file names no subsystems; reactions are grouped by the subsystem or pathway that their identifiers have in BiGG, VMH, KEGG or MetaCyc, so a group may be only a fragment of its pathway.

- NAD + (S)-3-Hydroxybutyryl-CoA <=> NADH + H+ + Acetoacetyl-CoA in the cytosol. (S)-3-Hydroxybutanoyl-CoA:NAD+ oxidoreductase (EC 1.1.1.211, 1.1.1.35), encoded by RHE_RS02825 and RHE_RS23480.
- 2 Acetyl-CoA <=> CoA + Acetoacetyl-CoA in the cytosol. Acetyl-CoA:acetyl-CoA C-acetyltransferase (EC 2.3.1.9), encoded by (RHE_RS02820 and RHE_RS23190 and RHE_RS26490) or (RHE_RS25075 and RHE_RS20545 and RHE_RS23190 and RHE_RS26490 and RHE_RS02820).
- (S)-3-Hydroxybutyryl-CoA <=> (R)-3-Hydroxybutanoyl-CoA in the cytosol. (S)-3-Hydroxybutanoyl-CoA 3-epimerase (EC 5.1.2.3), encoded by RHE_RS02825.
- (S)-3-Hydroxybutyryl-CoA <=> H2O + Crotonyl-CoA in the cytosol. (S)-3-Hydroxybutanoyl-CoA hydro-lyase (EC 4.2.1.-, 4.2.1.17, 4.2.1.55), encoded by RHE_RS04560 and RHE_RS08035 and RHE_RS29250.
- Crotonyl-CoA + FADH2 => FAD + H+ + Butyryl-CoA in the cytosol. Butanoyl-CoA:oxygen 2-oxidoreductase (EC 1.3.3.6, 1.3.8.1, 1.3.99.-), encoded by RHE_RS23165.

Genes: RHE_RS02825, RHE_RS23480, RHE_RS02820, RHE_RS23190, RHE_RS26490, RHE_RS25075, RHE_RS20545, RHE_RS23165, RHE_RS04560, RHE_RS08035, RHE_RS29250